A KEGG organism pathway
Organism: Methylomonas sp. DH-1 (Prokaryotes > Bacteria > other Gammaproteobacteria > Methylomonas)
Genes are placed on KEGG's reference pathway by orthology. The organism may not use every step.
Only part of this genome's gene assignments is listed here.

## Reactions
  Phenylacetonitrile => Phenylacetic acid. Phenylacetonitrile + 2 H2O <=> Phenylacetic acid + Ammonia (R07855, EC 3.5.5.1). Catalysed by nitrilase: AYM39_06325.

Name of this pathway: Styrene degradation - Methylomonas sp. DH-1
KEGG pathway mdh00643
Class: Metabolism > Xenobiotics biodegradation and metabolism
